Fatty acid metabolism - Paenisporosarcina antarctica
KEGG pathway panc01212
Organism: Paenisporosarcina antarctica (Prokaryotes > Bacteria > Bacilli > Paenisporosarcina)
Projected from a reference pathway through KEGG orthologs, so not all of it need apply to this organism.
Class: Pathway map

## Fatty acid biosynthesis, elongation (module M00083, complete in this genome)
Step 1: Acetyl-[acyl-carrier protein] + Malonyl-[acyl-carrier protein] => Acetoacetyl-[acp]. Acetyl-[acyl-carrier protein] + Malonyl-[acyl-carrier protein] <=> Acetoacetyl-[acp] + CO2 + Acyl-carrier protein (R04355, EC 2.3.1.179). Catalysed by 3-oxoacyl-[acyl-carrier-protein] synthase II: fabF (E2636_11425).
Step 2: Acetoacetyl-[acp] => (3R)-3-Hydroxybutanoyl-[acyl-carrier protein]. (3R)-3-Hydroxybutanoyl-[acyl-carrier protein] + NADP+ <=> Acetoacetyl-[acp] + NADPH + H+ (R04533, EC 1.1.1.100). Catalysed by 3-oxoacyl-[acyl-carrier protein] reductase: E2636_01505, fabG (E2636_07920), E2636_09930, fabG (E2636_10230), E2636_16360.
Step 3: (3R)-3-Hydroxybutanoyl-[acyl-carrier protein] => But-2-enoyl-[acyl-carrier protein]. (3R)-3-Hydroxybutanoyl-[acyl-carrier protein] <=> But-2-enoyl-[acyl-carrier protein] + H2O (R04428, EC 4.2.1.59). Catalysed by 3-hydroxyacyl-[acyl-carrier-protein] dehydratase: fabZ (E2636_13375).
Step 4: But-2-enoyl-[acyl-carrier protein] => Butyryl-[acp]. Butyryl-[acp] + NAD+ <=> But-2-enoyl-[acyl-carrier protein] + NADH + H+ (R04429, EC 1.3.1.9). Catalysed by enoyl-[acyl-carrier protein] reductase I: fabI (E2636_11290); enoyl-[acyl-carrier protein] reductase II: E2636_08210. Alternatively: Butyryl-[acp] + NADP+ <=> But-2-enoyl-[acyl-carrier protein] + NADPH + H+ (R04430, EC 1.3.1.10, 1.3.1.104). Catalysed by enoyl-[acyl-carrier protein] reductase I: fabI; enoyl-[acyl-carrier protein] reductase III: fabL (E2636_04035).
Step 5: Butyryl-[acp] + Malonyl-[acyl-carrier protein] => 3-Oxohexanoyl-[acp]. Butyryl-[acp] + Malonyl-[acyl-carrier protein] <=> 3-Oxohexanoyl-[acp] + CO2 + Acyl-carrier protein (R04952, EC 2.3.1.179). Catalysed by 3-oxoacyl-[acyl-carrier-protein] synthase II: fabF.
Step 6: 3-Oxohexanoyl-[acp] => (3R)-3-Hydroxyhexanoyl-[acyl-carrier protein]. (3R)-3-Hydroxyhexanoyl-[acyl-carrier protein] + NADP+ <=> 3-Oxohexanoyl-[acp] + NADPH + H+ (R04953, EC 1.1.1.100). Catalysed by 3-oxoacyl-[acyl-carrier protein] reductase: E2636_01505, fabG, E2636_09930, E2636_16360.
Step 7: (3R)-3-Hydroxyhexanoyl-[acyl-carrier protein] => trans-Hex-2-enoyl-[acp]. (3R)-3-Hydroxyhexanoyl-[acyl-carrier protein] <=> trans-Hex-2-enoyl-[acp] + H2O (R04954, EC 4.2.1.59). Catalysed by 3-hydroxyacyl-[acyl-carrier-protein] dehydratase: fabZ.
Step 8: trans-Hex-2-enoyl-[acp] => Hexanoyl-[acp]. Hexanoyl-[acp] + NAD+ <=> trans-Hex-2-enoyl-[acp] + NADH + H+ (R04955, EC 1.3.1.9). Catalysed by enoyl-[acyl-carrier protein] reductase I: fabI; enoyl-[acyl-carrier protein] reductase II: E2636_08210. Alternatively: Hexanoyl-[acp] + NADP+ <=> trans-Hex-2-enoyl-[acp] + NADPH + H+ (R04956, EC 1.3.1.10, 1.3.1.104). Catalysed by enoyl-[acyl-carrier protein] reductase I: fabI; enoyl-[acyl-carrier protein] reductase III: fabL.
Step 9: Hexanoyl-[acp] + Malonyl-[acyl-carrier protein] => 3-Oxooctanoyl-[acp]. Hexanoyl-[acp] + Malonyl-[acyl-carrier protein] <=> 3-Oxooctanoyl-[acp] + CO2 + Acyl-carrier protein (R04957, EC 2.3.1.179). Catalysed by 3-oxoacyl-[acyl-carrier-protein] synthase II: fabF.
Step 10: 3-Oxooctanoyl-[acp] => (3R)-3-Hydroxyoctanoyl-[acyl-carrier protein]. (3R)-3-Hydroxyoctanoyl-[acyl-carrier protein] + NADP+ <=> 3-Oxooctanoyl-[acp] + NADPH + H+ (R04536, EC 1.1.1.100). Catalysed by 3-oxoacyl-[acyl-carrier protein] reductase: E2636_01505, fabG, E2636_09930, E2636_16360.
Step 11: (3R)-3-Hydroxyoctanoyl-[acyl-carrier protein] => trans-Oct-2-enoyl-[acp]. (3R)-3-Hydroxyoctanoyl-[acyl-carrier protein] <=> trans-Oct-2-enoyl-[acp] + H2O (R04537, EC 4.2.1.59). Catalysed by 3-hydroxyacyl-[acyl-carrier-protein] dehydratase: fabZ.
Step 12: trans-Oct-2-enoyl-[acp] => Octanoyl-[acp]. Octanoyl-[acp] + NAD+ <=> trans-Oct-2-enoyl-[acp] + NADH + H+ (R04958, EC 1.3.1.9). Catalysed by enoyl-[acyl-carrier protein] reductase I: fabI; enoyl-[acyl-carrier protein] reductase II: E2636_08210. Alternatively: Octanoyl-[acp] + NADP+ <=> trans-Oct-2-enoyl-[acp] + NADPH + H+ (R04959, EC 1.3.1.10, 1.3.1.104). Catalysed by enoyl-[acyl-carrier protein] reductase I: fabI; enoyl-[acyl-carrier protein] reductase III: fabL.
Step 13: Octanoyl-[acp] + Malonyl-[acyl-carrier protein] => 3-Oxodecanoyl-[acp]. Octanoyl-[acp] + Malonyl-[acyl-carrier protein] <=> 3-Oxodecanoyl-[acp] + CO2 + Acyl-carrier protein (R04960, EC 2.3.1.179). Catalysed by 3-oxoacyl-[acyl-carrier-protein] synthase II: fabF.
Step 14: 3-Oxodecanoyl-[acp] => (3R)-3-Hydroxydecanoyl-[acyl-carrier protein]. (3R)-3-Hydroxydecanoyl-[acyl-carrier protein] + NADP+ <=> 3-Oxodecanoyl-[acp] + NADPH (R04534, EC 1.1.1.100). Catalysed by 3-oxoacyl-[acyl-carrier protein] reductase: E2636_01505, fabG, E2636_09930, E2636_16360.
Step 15: (3R)-3-Hydroxydecanoyl-[acyl-carrier protein] => trans-Dec-2-enoyl-[acp]. (3R)-3-Hydroxydecanoyl-[acyl-carrier protein] <=> trans-Dec-2-enoyl-[acp] + H2O (R04535, EC 4.2.1.59). Catalysed by 3-hydroxyacyl-[acyl-carrier-protein] dehydratase: fabZ.
Step 16: trans-Dec-2-enoyl-[acp] => Decanoyl-[acp]. Decanoyl-[acp] + NAD+ <=> trans-Dec-2-enoyl-[acp] + NADH + H+ (R04961, EC 1.3.1.9). Catalysed by enoyl-[acyl-carrier protein] reductase I: fabI; enoyl-[acyl-carrier protein] reductase II: E2636_08210. Alternatively: Decanoyl-[acp] + NADP+ <=> trans-Dec-2-enoyl-[acp] + NADPH + H+ (R04962, EC 1.3.1.10, 1.3.1.104). Catalysed by enoyl-[acyl-carrier protein] reductase I: fabI; enoyl-[acyl-carrier protein] reductase III: fabL.
Step 17: Decanoyl-[acp] + Malonyl-[acyl-carrier protein] => 3-Oxododecanoyl-[acp]. Decanoyl-[acp] + Malonyl-[acyl-carrier protein] <=> 3-Oxododecanoyl-[acp] + CO2 + Acyl-carrier protein (R04963, EC 2.3.1.179). Catalysed by 3-oxoacyl-[acyl-carrier-protein] synthase II: fabF.
Step 18: 3-Oxododecanoyl-[acp] => (3R)-3-Hydroxydodecanoyl-[acyl-carrier protein]. (3R)-3-Hydroxydodecanoyl-[acyl-carrier protein] + NADP+ <=> 3-Oxododecanoyl-[acp] + NADPH + H+ (R04964, EC 1.1.1.100). Catalysed by 3-oxoacyl-[acyl-carrier protein] reductase: E2636_01505, fabG, E2636_09930, E2636_16360.
Step 19: (3R)-3-Hydroxydodecanoyl-[acyl-carrier protein] => trans-Dodec-2-enoyl-[acp]. (3R)-3-Hydroxydodecanoyl-[acyl-carrier protein] <=> trans-Dodec-2-enoyl-[acp] + H2O (R04965, EC 4.2.1.59). Catalysed by 3-hydroxyacyl-[acyl-carrier-protein] dehydratase: fabZ.
Step 20: trans-Dodec-2-enoyl-[acp] => Dodecanoyl-[acyl-carrier protein]. Dodecanoyl-[acyl-carrier protein] + NAD+ <=> trans-Dodec-2-enoyl-[acp] + NADH + H+ (R04724, EC 1.3.1.9). Catalysed by enoyl-[acyl-carrier protein] reductase I: fabI; enoyl-[acyl-carrier protein] reductase II: E2636_08210. Alternatively: Dodecanoyl-[acyl-carrier protein] + NADP+ <=> trans-Dodec-2-enoyl-[acp] + NADPH + H+ (R04725, EC 1.3.1.10, 1.3.1.104). Catalysed by enoyl-[acyl-carrier protein] reductase I: fabI; enoyl-[acyl-carrier protein] reductase III: fabL.
Step 21: Dodecanoyl-[acyl-carrier protein] + Malonyl-[acyl-carrier protein] => 3-Oxotetradecanoyl-[acp]. Dodecanoyl-[acyl-carrier protein] + Malonyl-[acyl-carrier protein] <=> 3-Oxotetradecanoyl-[acp] + CO2 + Acyl-carrier protein (R04726, EC 2.3.1.179). Catalysed by 3-oxoacyl-[acyl-carrier-protein] synthase II: fabF.
Step 22: 3-Oxotetradecanoyl-[acp] => (3R)-3-Hydroxytetradecanoyl-[acyl-carrier protein]. (3R)-3-Hydroxytetradecanoyl-[acyl-carrier protein] + NADP+ <=> 3-Oxotetradecanoyl-[acp] + NADPH + H+ (R04566, EC 1.1.1.100). Catalysed by 3-oxoacyl-[acyl-carrier protein] reductase: E2636_01505, fabG, E2636_09930, E2636_16360.
Step 23: (3R)-3-Hydroxytetradecanoyl-[acyl-carrier protein] => trans-Tetradec-2-enoyl-[acp]. (3R)-3-Hydroxytetradecanoyl-[acyl-carrier protein] <=> trans-Tetradec-2-enoyl-[acp] + H2O (R04568, EC 4.2.1.59). Catalysed by 3-hydroxyacyl-[acyl-carrier-protein] dehydratase: fabZ.
Step 24: trans-Tetradec-2-enoyl-[acp] => Tetradecanoyl-[acp]. Tetradecanoyl-[acp] + NAD+ <=> trans-Tetradec-2-enoyl-[acp] + NADH + H+ (R04966, EC 1.3.1.9). Catalysed by enoyl-[acyl-carrier protein] reductase I: fabI; enoyl-[acyl-carrier protein] reductase II: E2636_08210. Alternatively: Tetradecanoyl-[acp] + NADP+ <=> trans-Tetradec-2-enoyl-[acp] + NADPH + H+ (R04967, EC 1.3.1.10, 1.3.1.104). Catalysed by enoyl-[acyl-carrier protein] reductase I: fabI; enoyl-[acyl-carrier protein] reductase III: fabL.
Step 25: Tetradecanoyl-[acp] + Malonyl-[acyl-carrier protein] => 3-Oxohexadecanoyl-[acp]. Tetradecanoyl-[acp] + Malonyl-[acyl-carrier protein] <=> 3-Oxohexadecanoyl-[acp] + CO2 + Acyl-carrier protein (R04968, EC 2.3.1.179). Catalysed by 3-oxoacyl-[acyl-carrier-protein] synthase II: fabF.
Step 26: 3-Oxohexadecanoyl-[acp] => (3R)-3-Hydroxypalmitoyl-[acyl-carrier protein]. (3R)-3-Hydroxypalmitoyl-[acyl-carrier protein] + NADP+ <=> 3-Oxohexadecanoyl-[acp] + NADPH + H+ (R04543, EC 1.1.1.100). Catalysed by 3-oxoacyl-[acyl-carrier protein] reductase: E2636_01505, fabG, E2636_09930, E2636_16360.
Step 27: (3R)-3-Hydroxypalmitoyl-[acyl-carrier protein] => trans-Hexadec-2-enoyl-[acp]. (3R)-3-Hydroxypalmitoyl-[acyl-carrier protein] <=> trans-Hexadec-2-enoyl-[acp] + H2O (R04544, EC 4.2.1.59). Catalysed by 3-hydroxyacyl-[acyl-carrier-protein] dehydratase: fabZ.
Step 28: trans-Hexadec-2-enoyl-[acp] => Hexadecanoyl-[acp]. Hexadecanoyl-[acp] + NAD+ <=> trans-Hexadec-2-enoyl-[acp] + NADH + H+ (R04969, EC 1.3.1.9). Catalysed by enoyl-[acyl-carrier protein] reductase I: fabI; enoyl-[acyl-carrier protein] reductase II: E2636_08210. Alternatively: Hexadecanoyl-[acp] + NADP+ <=> trans-Hexadec-2-enoyl-[acp] + NADPH + H+ (R04970, EC 1.3.1.10, 1.3.1.104). Catalysed by enoyl-[acyl-carrier protein] reductase I: fabI; enoyl-[acyl-carrier protein] reductase III: fabL.

## beta-Oxidation (module M00087, complete in this genome)
Step 1: Palmitoyl-CoA => trans-Hexadec-2-enoyl-CoA. Palmitoyl-CoA + FAD <=> trans-Hexadec-2-enoyl-CoA + FADH2 (R01279, EC 1.3.8.7). Catalysed by acyl-CoA dehydrogenase: E2636_14230.
Step 2: trans-Hexadec-2-enoyl-CoA <=> (S)-3-Hydroxyhexadecanoyl-CoA. (S)-3-Hydroxyhexadecanoyl-CoA <=> trans-Hexadec-2-enoyl-CoA + H2O (R04738, EC 4.2.1.17). Catalysed by enoyl-CoA hydratase: E2636_08250; enoyl-CoA hydratase: E2636_06110.
Step 3: (S)-3-Hydroxyhexadecanoyl-CoA <=> 3-Oxopalmitoyl-CoA. (S)-3-Hydroxyhexadecanoyl-CoA + NAD+ <=> 3-Oxopalmitoyl-CoA + NADH + H+ (R04737, EC 1.1.1.35). Catalysed by 3-hydroxyacyl-CoA dehydrogenase: E2636_04970.
Step 4: 3-Oxopalmitoyl-CoA <=> Tetradecanoyl-CoA + Acetyl-CoA. Tetradecanoyl-CoA + Acetyl-CoA <=> CoA + 3-Oxopalmitoyl-CoA (R03991, EC 2.3.1.16). Catalysed by acetyl-CoA acyltransferase: E2636_04975, E2636_14240.
Step 5: Tetradecanoyl-CoA => trans-Tetradec-2-enoyl-CoA. Tetradecanoyl-CoA + FAD <=> trans-Tetradec-2-enoyl-CoA + FADH2 (R03990, EC 1.3.8.7). Catalysed by acyl-CoA dehydrogenase: E2636_14230.
Step 6: trans-Tetradec-2-enoyl-CoA <=> (S)-3-Hydroxytetradecanoyl-CoA. (S)-3-Hydroxytetradecanoyl-CoA <=> trans-Tetradec-2-enoyl-CoA + H2O (R04740, EC 4.2.1.17). Catalysed by enoyl-CoA hydratase: E2636_08250; enoyl-CoA hydratase: E2636_06110.
Step 7: (S)-3-Hydroxytetradecanoyl-CoA <=> 3-Oxotetradecanoyl-CoA. (S)-3-Hydroxytetradecanoyl-CoA + NAD+ <=> 3-Oxotetradecanoyl-CoA + NADH (R04739, EC 1.1.1.35). Catalysed by 3-hydroxyacyl-CoA dehydrogenase: E2636_04970.
Step 8: 3-Oxotetradecanoyl-CoA <=> Lauroyl-CoA + Acetyl-CoA. Lauroyl-CoA + Acetyl-CoA <=> CoA + 3-Oxotetradecanoyl-CoA (R03858, EC 2.3.1.16). Catalysed by acetyl-CoA acyltransferase: E2636_04975, E2636_14240.
Step 9: Lauroyl-CoA => 2-trans-Dodecenoyl-CoA. Lauroyl-CoA + FAD <=> 2-trans-Dodecenoyl-CoA + FADH2 (R03857, EC 1.3.8.7). Catalysed by acyl-CoA dehydrogenase: E2636_14230.
Step 10: 2-trans-Dodecenoyl-CoA <=> (S)-3-Hydroxydodecanoyl-CoA. (S)-3-Hydroxydodecanoyl-CoA <=> 2-trans-Dodecenoyl-CoA + H2O (R04170, EC 4.2.1.17). Catalysed by enoyl-CoA hydratase: E2636_08250; enoyl-CoA hydratase: E2636_06110.
Step 11: (S)-3-Hydroxydodecanoyl-CoA <=> 3-Oxododecanoyl-CoA. (S)-3-Hydroxydodecanoyl-CoA + NAD+ <=> 3-Oxododecanoyl-CoA + NADH + H+ (R04741, EC 1.1.1.35). Catalysed by 3-hydroxyacyl-CoA dehydrogenase: E2636_04970.
Step 12: 3-Oxododecanoyl-CoA <=> Decanoyl-CoA + Acetyl-CoA. Decanoyl-CoA + Acetyl-CoA <=> CoA + 3-Oxododecanoyl-CoA (R04742, EC 2.3.1.16). Catalysed by acetyl-CoA acyltransferase: E2636_04975, E2636_14240.
Step 13: Decanoyl-CoA => trans-Dec-2-enoyl-CoA. Decanoyl-CoA + FAD <=> trans-Dec-2-enoyl-CoA + FADH2 (R04754, EC 1.3.8.7). Catalysed by acyl-CoA dehydrogenase: E2636_14230.
Step 14: trans-Dec-2-enoyl-CoA <=> (S)-Hydroxydecanoyl-CoA. (S)-Hydroxydecanoyl-CoA <=> trans-Dec-2-enoyl-CoA + H2O (R04744, EC 4.2.1.17). Catalysed by enoyl-CoA hydratase: E2636_08250; enoyl-CoA hydratase: E2636_06110.
Step 15: (S)-Hydroxydecanoyl-CoA <=> 3-Oxodecanoyl-CoA. (S)-Hydroxydecanoyl-CoA + NAD+ <=> 3-Oxodecanoyl-CoA + NADH + H+ (R04743, EC 1.1.1.35). Catalysed by 3-hydroxyacyl-CoA dehydrogenase: E2636_04970.
Step 16: 3-Oxodecanoyl-CoA <=> Octanoyl-CoA + Acetyl-CoA. Octanoyl-CoA + Acetyl-CoA <=> CoA + 3-Oxodecanoyl-CoA (R03778, EC 2.3.1.16). Catalysed by acetyl-CoA acyltransferase: E2636_04975, E2636_14240.
Step 17: Octanoyl-CoA => trans-Oct-2-enoyl-CoA. Octanoyl-CoA + FAD <=> trans-Oct-2-enoyl-CoA + FADH2 (R03777, EC 1.3.8.7). Catalysed by acyl-CoA dehydrogenase: E2636_14230.
Step 18: trans-Oct-2-enoyl-CoA <=> (S)-3-Hydroxyoctanoyl-CoA. (S)-3-Hydroxyoctanoyl-CoA <=> trans-Oct-2-enoyl-CoA + H2O (R04746, EC 4.2.1.17). Catalysed by enoyl-CoA hydratase: E2636_08250; enoyl-CoA hydratase: E2636_06110.
Step 19: (S)-3-Hydroxyoctanoyl-CoA <=> 3-Oxooctanoyl-CoA. (S)-3-Hydroxyoctanoyl-CoA + NAD+ <=> 3-Oxooctanoyl-CoA + NADH + H+ (R04745, EC 1.1.1.35). Catalysed by 3-hydroxyacyl-CoA dehydrogenase: E2636_04970.
Step 20: 3-Oxooctanoyl-CoA <=> Hexanoyl-CoA + Acetyl-CoA. Hexanoyl-CoA + Acetyl-CoA <=> CoA + 3-Oxooctanoyl-CoA (R04747, EC 2.3.1.16). Catalysed by acetyl-CoA acyltransferase: E2636_04975, E2636_14240.
Step 21: Hexanoyl-CoA => trans-Hex-2-enoyl-CoA. Hexanoyl-CoA + FAD <=> trans-Hex-2-enoyl-CoA + FADH2 (R04751, EC 1.3.8.1, 1.3.8.7). Catalysed by butyryl-CoA dehydrogenase: E2636_13605; acyl-CoA dehydrogenase: E2636_14230.
Step 22: trans-Hex-2-enoyl-CoA <=> (S)-Hydroxyhexanoyl-CoA. (S)-Hydroxyhexanoyl-CoA <=> trans-Hex-2-enoyl-CoA + H2O (R04749, EC 4.2.1.17). Catalysed by enoyl-CoA hydratase: E2636_08250.
Step 23: (S)-Hydroxyhexanoyl-CoA <=> 3-Oxohexanoyl-CoA. (S)-Hydroxyhexanoyl-CoA + NAD+ <=> 3-Oxohexanoyl-CoA + NADH + H+ (R04748, EC 1.1.1.35). Catalysed by 3-hydroxyacyl-CoA dehydrogenase: E2636_04970.
Step 24: 3-Oxohexanoyl-CoA <=> Butanoyl-CoA + Acetyl-CoA. Acetyl-CoA + Butanoyl-CoA <=> CoA + 3-Oxohexanoyl-CoA (R01177, EC 2.3.1.16, 2.3.1.9). Catalysed by acetyl-CoA C-acetyltransferase: E2636_00305, E2636_03645, E2636_09705, E2636_13620, E2636_15700; acetyl-CoA acyltransferase: E2636_04975, E2636_14240.
Step 25: Butanoyl-CoA <=> Crotonoyl-CoA. Butanoyl-CoA + FAD <=> FADH2 + Crotonoyl-CoA (R01175, EC 1.3.8.1, 1.3.8.7). Catalysed by butyryl-CoA dehydrogenase: E2636_13605; acyl-CoA dehydrogenase: E2636_14230.
Step 26: Crotonoyl-CoA <=> (S)-3-Hydroxybutanoyl-CoA. (S)-3-Hydroxybutanoyl-CoA <=> Crotonoyl-CoA + H2O (R03026, EC 4.2.1.17). Catalysed by enoyl-CoA hydratase: E2636_08250; enoyl-CoA hydratase: E2636_06110.
Step 27: (S)-3-Hydroxybutanoyl-CoA <=> Acetoacetyl-CoA. (S)-3-Hydroxybutanoyl-CoA + NAD+ <=> Acetoacetyl-CoA + NADH + H+ (R01975, EC 1.1.1.35). Catalysed by 3-hydroxyacyl-CoA dehydrogenase: E2636_04970.
Step 28: Acetoacetyl-CoA <=> Acetyl-CoA. 2 Acetyl-CoA <=> CoA + Acetoacetyl-CoA (R00238, EC 2.3.1.16, 2.3.1.9). Catalysed by acetyl-CoA C-acetyltransferase: E2636_00305, E2636_03645, E2636_09705, E2636_13620, E2636_15700; acetyl-CoA acyltransferase: E2636_04975, E2636_14240.

## Fatty acid biosynthesis, initiation (module M00082, complete in this genome)
Step 1: Acetyl-CoA => Malonyl-CoA. ATP + Acetyl-CoA + HCO3- <=> ADP + Orthophosphate + Malonyl-CoA (R00742, EC 6.4.1.2). Catalysed by acetyl-CoA carboxylase, biotin carboxylase subunit: accC (E2636_07255), E2636_10570; acetyl-CoA carboxylase carboxyl transferase subunit alpha: accA (E2636_05860); acetyl-CoA carboxylase carboxyl transferase subunit beta: E2636_05855; acetyl-CoA carboxylase biotin carboxyl carrier protein: accB (E2636_07250), E2636_10565.
Step 2: Malonyl-CoA => Malonyl-[acyl-carrier protein]. Malonyl-CoA + Acyl-carrier protein <=> CoA + Malonyl-[acyl-carrier protein] (R01626, EC 2.3.1.39). Catalysed by [acyl-carrier-protein] S-malonyltransferase: fabD (E2636_10235).
Step 3: From the substrate of step 1: Acetyl-CoA => Acetyl-[acyl-carrier protein]. Reaction R01624. No gene is listed for this step.
Step 4: Acetyl-[acyl-carrier protein] + Malonyl-[acyl-carrier protein] => Acetoacetyl-[acp]. Reaction R04355 (fabF), as in step 1 of module M00083.
- Alternative to steps 3-4: Acetyl-CoA + Malonyl-[acyl-carrier protein] => Acetoacetyl-[acp]. Acetyl-CoA + Malonyl-[acyl-carrier protein] <=> Acetoacetyl-[acp] + CoA + CO2 (R10707, EC 2.3.1.180). Catalysed by 3-oxoacyl-[acyl-carrier-protein] synthase III: E2636_07905, E2636_11430.

## Further reactions
- Hexadecanoic acid => Palmitoyl-CoA. ATP + Hexadecanoic acid + CoA <=> AMP + Palmitoyl-CoA + Diphosphate (R01280, EC 6.2.1.3). Catalysed by long-chain-fatty-acid---CoA ligase: E2636_04590, E2636_06100, E2636_11830.
- Hexadecanoyl-[acp] => 3-Oxostearoyl-[acp]. Hexadecanoyl-[acp] + Malonyl-[acyl-carrier protein] <=> 3-Oxostearoyl-[acp] + Acyl-carrier protein + CO2 (R07762, EC 2.3.1.179). Catalysed by 3-oxoacyl-[acyl-carrier-protein] synthase II: fabF.
- 3-Oxostearoyl-[acp] => (3R)-3-Hydroxyoctadecanoyl-[acyl-carrier protein]. 3-Oxostearoyl-[acp] + NADPH + H+ <=> (3R)-3-Hydroxyoctadecanoyl-[acyl-carrier protein] + NADP+ (R07763, EC 1.1.1.100). Catalysed by 3-oxoacyl-[acyl-carrier protein] reductase: E2636_01505, fabG, E2636_09930, E2636_16360.
- (3R)-3-Hydroxyoctadecanoyl-[acyl-carrier protein] => (2E)-Octadecenoyl-[acp]. (3R)-3-Hydroxyoctadecanoyl-[acyl-carrier protein] <=> (2E)-Octadecenoyl-[acp] + H2O (R07764, EC 2.3.1.-, 4.2.1.-). Catalysed by 3-hydroxyacyl-[acyl-carrier-protein] dehydratase: fabZ.
- (2E)-Octadecenoyl-[acp] => Octadecanoyl-[acyl-carrier protein]. (2E)-Octadecenoyl-[acp] + NADH + H+ <=> Octadecanoyl-[acyl-carrier protein] + NAD+ (R07765, EC 1.3.1.9). Catalysed by enoyl-[acyl-carrier protein] reductase I: fabI; enoyl-[acyl-carrier protein] reductase II: E2636_08210.
- Links Octadecanoyl-[acyl-carrier protein] and Oleoyl-[acyl-carrier protein]. Octadecanoyl-[acyl-carrier protein] + 2 Reduced ferredoxin + Oxygen + 2 H+ <=> Oleoyl-[acyl-carrier protein] + 2 Oxidized ferredoxin + 2 H2O (R03370, EC 1.14.19.2). Catalysed by acyl-[acyl-carrier protein] desaturase: E2636_11105.

## Modules complete in this genome
- beta-Oxidation, acyl-CoA synthesis (M00086)
- Fatty acid biosynthesis, initiation (M00082)
- Fatty acid biosynthesis, elongation (M00083)
- beta-Oxidation (M00087)
